One subsystem of Bl_obeum_A2162 (cumbof/muODE), a genome-scale metabolic model of an organism or community that the file does not name: 6 reactions and 1 gene.

reaction | equation | compartment | EC | gene rule | PMID
4-hydroxybenzaldehyde:NAD+ oxidoreductase | H2O + NAD + p-Hydroxybenzaldehyde ⇌ 2 H+ + NADH + 4-Hydroxybenzoate | cytosol | 1.2.1.28 | - | -
Benzaldehyde:NAD+ oxidoreductase | H2O + NAD + Benzaldehyde ⇌ 2 H+ + NADH + Benzoate | cytosol | 1.2.1.28 | - | -
p-Methylbenzaldehyde:NADP+ oxidoreductase | H2O + NADP + p-Tolualdehyde ⇌ 2 H+ + NADPH + Toluate | cytosol | 1.2.1.28 | NZ_DS483516_1_180 | -
rxn03934 | H2O + NADP + o-Tolualdehyde ⇌ 2 H+ + NADPH + o-Toluate | cytosol | 1.2.1.28 | NZ_DS483516_1_180 | -
rxn03935 | H2O + NADP + m-Tolualdehyde ⇌ 2 H+ + NADPH + m-toluate | cytosol | 1.2.1.28 | NZ_DS483516_1_180 | -
3-hydroxybenzaldehyde:NAD+ oxidoreductase | H2O + NAD + 3-Hydroxybenzaldehyde ⇌ 2 H+ + NADH + 3-Hydroxybenzoate | cytosol | 1.2.1.28 | - | -

Subsystem: D-phenylglycine degradation